One subsystem of Lactobacillus sanfranciscensis DSM 20451 (Tjmoutinho/Lactobacillus), a genome-scale metabolic model of Fructilactobacillus sanfranciscensis: 6 reactions and 8 genes.
The model file names no subsystems; reactions are grouped by the subsystem or pathway that their identifiers have in BiGG, VMH, KEGG or MetaCyc, so a group may be only a fragment of its pathway.

1. UTP:D-Tagatose 6-phosphate 1-phosphotransferase, EC 2.7.1.11
   UTP + D-Tagatose 6-phosphate <-> UDP + H+ + D-Tagatose 1,6-biphosphate  (cytosol)
   Genes: 1423800_._3_._peg_._1133 or 1423800_._3_._peg_._300

2. CTP:D-Tagatose 6-phosphate 1-phosphotransferase, EC 2.7.1.11
   CTP + D-Tagatose 6-phosphate <-> H+ + CDP + D-Tagatose 1,6-biphosphate  (cytosol)
   Genes: 1423800_._3_._peg_._1133 or 1423800_._3_._peg_._300

3. ATP:D-tagatose-6-phosphate 1-phosphotransferase, EC 2.7.1.11, 2.7.1.144, 2.7.1.56
   ATP + D-Tagatose 6-phosphate <-> ADP + H+ + D-Tagatose 1,6-biphosphate  (cytosol)
   Genes: 1423800_._3_._peg_._1133 or 1423800_._3_._peg_._300

4. ITP:D-Tagatose 6-phosphate 1-phosphotransferase, EC 2.7.1.11
   ITP + D-Tagatose 6-phosphate <-> H+ + IDP + D-Tagatose 1,6-biphosphate  (cytosol)
   Genes: 1423800_._3_._peg_._1133 or 1423800_._3_._peg_._300

5. UDPglucose 4-epimerase, EC 5.1.3.2
   UDP-glucose <-> UDP-galactose  (cytosol)
   Genes: 1423800_._3_._peg_._381

6. UDP-D-galactopyranose furanomutase, EC 5.4.99.9
   UDP-galactose <-> UDP-D-galacto-1,4-furanose  (cytosol)
   Genes: 1423800_._3_._peg_._1023 or 1423800_._3_._peg_._1089 or 1423800_._3_._peg_._1160 or 1423800_._3_._peg_._992 or 1423800_._3_._peg_._996

Genes: 1423800_._3_._peg_._1133, 1423800_._3_._peg_._300, 1423800_._3_._peg_._381, 1423800_._3_._peg_._1023, 1423800_._3_._peg_._1089, 1423800_._3_._peg_._1160, 1423800_._3_._peg_._992, 1423800_._3_._peg_._996

Subsystem: Galactose metabolism